One subsystem of Path2Models BMID000000141687, a genome-scale metabolic model of Rubrobacter xylanophilus (strain DSM 9941 / NBRC 16129): 1 reaction and 2 genes.
The model assigns no subsystems; reactions are grouped by the KEGG pathway of their KEGG reaction, so a group may be only a fragment of its pathway. Arrows are two-way because the pipeline did not curate directions.

1. chorismate hydroxymutase, EC 5.4.4.2, 5.4.99.6
   chorismate(2-) <-> isochorismate(2-)  (intracellular)
   Genes: Rxyl_2897 or MetaCyc_GH8O_2959_MONOMER
   KEGG R01717

Genes: Rxyl_2897, MetaCyc_GH8O_2959_MONOMER

Subsystem: Biosynthesis of siderophore group nonribosomal peptides